One subsystem of NT5008 (franciscozorrilla/melanie_screen_GEMs), a genome-scale metabolic model of an organism or community that the file does not name: 12 reactions and 16 genes.
The model file names no subsystems; reactions are grouped by the subsystem or pathway that their identifiers have in BiGG, VMH, KEGG or MetaCyc, so a group may be only a fragment of its pathway.

1. Aspartate kinase, EC 2.7.2.4
   L-Aspartate + ATP <-> 4-Phospho-L-aspartate + ADP  (cytosol)
   Genes: NZ_AAXG02000045_1_53

2. L-allo-threonine dehydrogenase, EC 1.1.1.381
   L-Allo-threonine + NADP+ <-> L-2-Amino-3-oxobutanoate + H+ + NADPH  (cytosol)

3. Homoserine dehydrogenase (NADPH), EC 1.1.1.3
   L-Homoserine + NADP+ <-> L-Aspartate 4-semialdehyde + H+ + NADPH  (cytosol)
   Genes: NZ_AAXG02000045_1_54

4. Dihydrodipicolinate synthase
   L-Aspartate 4-semialdehyde + Pyruvate -> 2,3-Dihydrodipicolinate + H+ + 2 H2O  (cytosol)
   Genes: NZ_AAXG02000012_1_178

5. Dihydrodipicolinate reductase (NADPH), EC 1.3.1.26
   2,3-Dihydrodipicolinate + H+ + NADPH -> NADP+ + 2,3,4,5-Tetrahydrodipicolinate  (cytosol)
   Genes: NZ_AAXG02000012_1_179

6. Tetrahydrodipicolinate succinylase, EC 2.3.1.117
   H2O + Succinyl-CoA + 2,3,4,5-Tetrahydrodipicolinate -> CoA + N-Succinyl-2-L-amino-6-oxoheptanedioate  (cytosol)
   Genes: NZ_AAXG02000010_1_272

7. Succinyldiaminopimelate transaminase, EC 2.6.1.17
   2-Oxoglutarate + N-Succinyl-LL-2,6-diaminoheptanedioate <-> L-Glutamate + N-Succinyl-2-L-amino-6-oxoheptanedioate  (cytosol)
   Genes: NZ_AAXG02000042_1_66 or NZ_AAXG02000055_1_25

8. Succinyl-diaminopimelate desuccinylase, EC 3.5.1.18
   H2O + N-Succinyl-LL-2,6-diaminoheptanedioate -> LL-2,6-Diaminoheptanedioate + Succinate  (cytosol)
   Genes: NZ_AAXG02000001_1_25 or NZ_AAXG02000010_1_60

9. Diaminopimelate epimerase, EC 5.1.1.7
   LL-2,6-Diaminoheptanedioate <-> Meso-2,6-Diaminoheptanedioate  (cytosol)
   Genes: NZ_AAXG02000032_1_226

10. Diaminopimelate decarboxylase, EC 4.1.1.20
   Meso-2,6-Diaminoheptanedioate + H+ -> CO2 + L-Lysine  (cytosol)
   Genes: NZ_AAXG02000047_1_145

11. Lysine decarboxylase, EC 4.1.1.18
   H+ + L-Lysine -> 1,5-Diaminopentane + CO2  (cytosol)
   Genes: NZ_AAXG02000004_1_59 or NZ_AAXG02000012_1_94

12. Threonine synthase, EC 4.2.3.1
   H2O + O-Phospho-L-homoserine -> Phosphate + L-Threonine  (cytosol)
   Genes: NZ_AAXG02000004_1_22 or NZ_AAXG02000012_1_44 or NZ_AAXG02000034_1_62

Subsystem: Threonine and Lysine Metabolism